One subsystem of AGORA 1.03 Brevibacillus agri BAB-2500, a genome-scale metabolic model of Brevibacillus agri BAB-2500: 164 reactions and 105 genes.

1. Demand for ATP, Cytosolic
   ATP + H2O -> ADP + H+ + phosphate  (cytosol)

2. DNA replication
   -> DNA replication  (cytosol)
   Genes: (g.25856.CDS.2570) and (g.25856.CDS.5366) and (g.25856.CDS.3648) and (g.25856.CDS.2178) and (g.25856.CDS.4915) and (g.25856.CDS.5356) and (g.25856.CDS.4145) and (g.25856.CDS.919) and (g.25856.CDS.5355) and (g.25856.CDS.5412) and (g.25856.CDS.5153) and (g.25856.CDS.4448) and (g.25856.CDS.543) and (g.25856.CDS.2302) and (g.25856.CDS.4275 or g.25856.CDS.2719) and (g.25856.CDS.5344) and (g.25856.CDS.1600) and (g.25856.CDS.5031 or g.25856.CDS.2238) and (g.25856.CDS.383) and (g.25856.CDS.937) and (g.25856.CDS.2558) and (g.25856.CDS.3874)

3. Protein biosynthesis
   -> Protein biosynthesis  (cytosol)
   Genes: (g.25856.CDS.889) and (g.25856.CDS.1069) and (g.25856.CDS.1423) and (g.25856.CDS.3097 or g.25856.CDS.3203) and (g.25856.CDS.3670) and (g.25856.CDS.1704) and (g.25856.CDS.1803) and (g.25856.CDS.1834) and (g.25856.CDS.1881) and (g.25856.CDS.3498) and (g.25856.CDS.2061) and (g.25856.CDS.1835) and (g.25856.CDS.1194) and (g.25856.CDS.4630) and (g.25856.CDS.1715) and (g.25856.CDS.534 or g.25856.CDS.4385) and (g.25856.CDS.1422) and (g.25856.CDS.1836) and (g.25856.CDS.1432) and (g.25856.CDS.1060) and (g.25856.CDS.1682) and (g.25856.CDS.3302) and (g.25856.CDS.200) and (g.25856.CDS.3833) and (g.25856.CDS.332) and (g.25856.CDS.1403) and (g.25856.CDS.975) and (g.25856.CDS.1679) and (g.25856.CDS.3375) and (g.25856.CDS.1346) and (g.25856.CDS.1505) and (g.25856.CDS.2352) and (g.25856.CDS.3690) and (g.25856.CDS.3083) and (g.25856.CDS.1904) and (g.25856.CDS.1271) and (g.25856.CDS.2082) and (g.25856.CDS.3005 or g.25856.CDS.3364) and (g.25856.CDS.1049) and (g.25856.CDS.3070) and (g.25856.CDS.196) and (g.25856.CDS.1651) and (g.25856.CDS.1825) and (g.25856.CDS.5376) and (g.25856.CDS.4517) and (g.25856.CDS.1397) and (g.25856.CDS.3719 or g.25856.CDS.3712) and (g.25856.CDS.2420) and (g.25856.CDS.1161) and (g.25856.CDS.3333) and (g.25856.CDS.1528) and (g.25856.CDS.1525) and (g.25856.CDS.3389) and (g.25856.CDS.1040) and (g.25856.CDS.5236) and (g.25856.CDS.1111) and (g.25856.CDS.1747) and (g.25856.CDS.4020) and (g.25856.CDS.1527) and (g.25856.CDS.1284) and (g.25856.CDS.3887) and (g.25856.CDS.4947) and (g.25856.CDS.503) and (g.25856.CDS.1958)

4. RNA transcription
   -> RNA transcription  (cytosol)
   Genes: (g.25856.CDS.2249) and (g.25856.CDS.3762 or g.25856.CDS.3595) and (g.25856.CDS.4786) and (g.25856.CDS.295) and (g.25856.CDS.1941) and (g.25856.CDS.4730) and (g.25856.CDS.4346) and (g.25856.CDS.1779) and (g.25856.CDS.4071) and (g.25856.CDS.2903) and (g.25856.CDS.2702) and (g.25856.CDS.1019)

Boundary reactions, cytosol, leaves the system: 5-deoxyribose; 5-Methylthio-D-ribose; Biotin; 5-Deoxyadenosine; L-homocysteine.

Boundary reactions, cytosol, both ways: 4,5-dihydroxy-2,3-pentanedione; Produced biomass; Peptidoglycan polymer (n-1 subunits).

Boundary reactions, extracellular space, both ways: 1,2-Diacyl-sn-glycerol (dioctadecanoyl, n-C18:0); meso-2,6-Diaminoheptanedioate; 2-Hydroxyphenylacetate; 3-methyl-2-oxopentanoate; 4-Aminobenzoate; 4-hydroxybenzoate; L-kynurenine; acetate; acetaldehyde; N-acetyl-D-glucosamine; Adenosine; Adenosylcobalamin; 2-Oxoglutarate; D-alanine; L-alanine; L-alanyl-L-aspartate; L-alanyl-L-glutamine; L-alanyl-L-glutamate; L-alanylglycine; L-alanyl-L-histidine; L-alanyl-L-leucine; L-alanyl-L-threonine; AMP; L-arabinose; Arbutin; L-argininium(1+); Arsenobetaine; L-asparagine; arsenite; arsenate; L-aspartate(1-); (R)-3-hydroxybutyrate; Biotin; butyrate; calcium(2+); Cob(I)alamin; Cob(II)alamin; Cadmium; cellobiose; L-cysteinylglycine; Choline; Choline sulfate; Citrate; Chloride; carbon dioxide; Co2+; L-Carnitine; crotonobetaine; Cu2+; L-cysteine; Cytidine; 2-deoxyadenosine; Deoxycytidine; Deoxyguanosine; Deoxyinosine; 2-deoxy-D-ribose; Deoxyuridine; etha; ethanol; Fe2+; Fe3+; D-Fructose; Fumarate; galactitol; D-Glucosamine; gamma-butyrobetaine; glycolaldehyde; D-glucose; D-gluconate; L-glutamine; L-glutamate(1-); Glycine; Glycyl-L-asparagine; Glycyl-L-aspartate; glycine betaine; Glycerol; Glycerol 3-phosphate; glycolate; Gly-Cys; Glycyl-L-glutamine; Glycyl-L-glutamate; Glycylleucine; Glycyl-L-methionine; Glycylphenylalanine; Glycylproline; Glycyl-L-tyrosine; Guanine; proton; Water; Hg2+; L-histidine; Hypoxanthine; L-isoleucine; Inosine; potassium; (R)-lactate; (S)-lactate; L-leucine; L-lysinium(1+); (S)-malate(2-); Maltose; Maltohexaose; maltotriose; D-Mannose; D-Methionine; L-methionine; L-methionyl-L-alanine; L-methionine-R-sulfoxide; L-Methionine Sulfoxide; magnesium; Mn2+; D-Mannitol; Molybdate; Sodium; Nicotinate; Ammonium; O2; Ornithine; phenylacetate; Lead; L-phenylalanine; Protoheme; hydrogenphosphate; propionate; Diphosphate; L-proline; Putrescine; Pyridoxamine; Pyridoxal; Pyridoxine; D-ribose; Riboflavin; Salicin; D-glucitol; D-serine; L-serine; Siroheme; sulfate; Spermidine; Succinate; Sucrose; Thiamin; L-threonine; Thymidine; Trehalose; thiosulfate(2-); L-tyrosine; uracil; Uridine; L-valine.

Boundary reactions, extracellular space, both ways: Xanthine; Zinc.

Genes: g.25856.CDS.2570, g.25856.CDS.5366, g.25856.CDS.3648, g.25856.CDS.2178, g.25856.CDS.4915, g.25856.CDS.5356, g.25856.CDS.4145, g.25856.CDS.919, g.25856.CDS.5355, g.25856.CDS.5412, g.25856.CDS.5153, g.25856.CDS.4448, g.25856.CDS.543, g.25856.CDS.2302, g.25856.CDS.4275, g.25856.CDS.2719, g.25856.CDS.5344, g.25856.CDS.1600, g.25856.CDS.5031, g.25856.CDS.2238, g.25856.CDS.383, g.25856.CDS.937, g.25856.CDS.2558, g.25856.CDS.3874, g.25856.CDS.889, g.25856.CDS.1069, g.25856.CDS.1423, g.25856.CDS.3097, g.25856.CDS.3203, g.25856.CDS.3670, g.25856.CDS.1704, g.25856.CDS.1803, g.25856.CDS.1834, g.25856.CDS.1881, g.25856.CDS.3498, g.25856.CDS.2061, g.25856.CDS.1835, g.25856.CDS.1194, g.25856.CDS.4630, g.25856.CDS.1715, g.25856.CDS.534, g.25856.CDS.4385, g.25856.CDS.1422, g.25856.CDS.1836, g.25856.CDS.1432, g.25856.CDS.1060, g.25856.CDS.1682, g.25856.CDS.3302, g.25856.CDS.200, g.25856.CDS.3833, g.25856.CDS.332, g.25856.CDS.1403, g.25856.CDS.975, g.25856.CDS.1679, g.25856.CDS.3375, g.25856.CDS.1346, g.25856.CDS.1505, g.25856.CDS.2352, g.25856.CDS.3690, g.25856.CDS.3083, g.25856.CDS.1904, g.25856.CDS.1271, g.25856.CDS.2082, g.25856.CDS.3005, g.25856.CDS.3364, g.25856.CDS.1049, g.25856.CDS.3070, g.25856.CDS.196, g.25856.CDS.1651, g.25856.CDS.1825, g.25856.CDS.5376, g.25856.CDS.4517, g.25856.CDS.1397, g.25856.CDS.3719, g.25856.CDS.3712, g.25856.CDS.2420, g.25856.CDS.1161, g.25856.CDS.3333, g.25856.CDS.1528, g.25856.CDS.1525, g.25856.CDS.3389, g.25856.CDS.1040, g.25856.CDS.5236, g.25856.CDS.1111, g.25856.CDS.1747, g.25856.CDS.4020, g.25856.CDS.1527, g.25856.CDS.1284, g.25856.CDS.3887, g.25856.CDS.4947, g.25856.CDS.503, g.25856.CDS.1958, g.25856.CDS.2249, g.25856.CDS.3762, g.25856.CDS.3595, g.25856.CDS.4786, g.25856.CDS.295, g.25856.CDS.1941, g.25856.CDS.4730, g.25856.CDS.4346, g.25856.CDS.1779, g.25856.CDS.4071, g.25856.CDS.2903, g.25856.CDS.2702, g.25856.CDS.1019

Subsystem: Exchange/demand reaction